De Novo Triacylglycerol Biosynthesis TG(18:1(9Z)/20:2(11Z,14Z)/20:3(8Z,11Z,14Z)) (SMP0033166, PW034068)

Organism: Homo sapiens
Category: Metabolic

Description
A triglyceride (TG, triacylglycerol, TAG, or triacylglyceride) is an ester derived from glycerol and three fatty acids. Triglycerides are the main constituents of body fat in humans and other animals, as well as vegetable fat. They are also present in the blood to enable the bidirectional transference of adipose fat and blood glucose from the liver, and are a major component of human skin oils. (Wikipedia) De novo biosynthesis of triglycerides is also known as the phosphatidic acid pathway, and it is mainly associated with the liver and adipose tissue. All membrane-localized enzymes are coloured dark green in the image. First, dihydroxyacetone phosphate (or glycerone phosphate) from glycolysis is used by the cytosolic enzyme glycerol-3-phosphate dehydrogenase [NAD(+)] to synthesize sn-glycerol 3-phosphate. Second, the mitochondrial outer membrane enzyme glycerol-3-phosphate acyltransferase esterifies an acyl-group to the sn-1 position of sn-glycerol 3-phosphate to form 1-acyl-sn-glycerol 3-phosphate (lysophosphatidic acid or LPA). The next three steps are localized to the endoplasmic reticulum membrane. The enzyme 1-acyl-sn-glycerol-3-phosphate acyltransferase converts LPA into phosphatidic acid (1,2-diacyl-sn-glycerol 3-phosphate) by esterifying an acyl-group to the sn-2 position of the glycerol backbone. Next, magnesium-dependent phosphatidate phosphatase catalyzes the conversion of phosphatidic acid into diacylglycerol. Last, the enzyme diacylglycerol O-acyltransferase synthesizes triacylglycerol from diacylglycerol and a fatty acyl-CoA.

Reactions and transport
1. NADH + Dihydroxyacetone phosphate + Hydrogen Ion => NAD + Glycerol 3-phosphate; enzyme: Glycerol-3-phosphate dehydrogenase [NAD(+)], cytoplasmic (GPD1)
2. Oleoyl-CoA + Glycerol 3-phosphate => Coenzyme A + LPA(18:1(9Z)/0:0); enzyme: Glycerol-3-phosphate acyltransferase 1, mitochondrial (GPAM)
3. LPA(18:1(9Z)/0:0) + Eicosadienoyl-CoA => Coenzyme A + PA(18:1(9Z)/20:2(11Z,14Z)); enzyme: 1-acyl-sn-glycerol-3-phosphate acyltransferase alpha (AGPAT1)
4. Water + PA(18:1(9Z)/20:2(11Z,14Z)) => DG(18:1(9Z)/20:2(11Z,14Z)/0:0) + Phosphate; enzyme: Phosphatidate phosphatase LPIN1 (LPIN1)
5. DG(18:1(9Z)/20:2(11Z,14Z)/0:0) + Dihomo-gamma-Linolenoyl-CoA => Coenzyme A + TG(18:1(9Z)/20:2(11Z,14Z)/20:3(8Z,11Z,14Z)); enzyme: Diacylglycerol O-acyltransferase 1 (DGAT1)

Linked pathways
Glycolysis via Dihydroxyacetone phosphate

Proteins
Glycerol-3-phosphate acyltransferase 1, mitochondrial (GPAM, Q9HCL2); Glycerol-3-phosphate dehydrogenase [NAD(+)], cytoplasmic (GPD1, P21695); 1-acyl-sn-glycerol-3-phosphate acyltransferase alpha (AGPAT1, Q99943); Diacylglycerol O-acyltransferase 1 (DGAT1, O75907); Phosphatidate phosphatase LPIN1 (LPIN1, Q14693)

Metabolites
Coenzyme A; DG(18:1(9Z)/20:2(11Z,14Z)/0:0); Dihomo-gamma-Linolenoyl-CoA; Dihydroxyacetone phosphate; Eicosadienoyl-CoA; Glycerol 3-phosphate; Hydrogen Ion; LPA(18:1(9Z)/0:0); NAD; NADH; Oleoyl-CoA; PA(18:1(9Z)/20:2(11Z,14Z)); Phosphate; TG(18:1(9Z)/20:2(11Z,14Z)/20:3(8Z,11Z,14Z)); Water

References
PMID 18238778, PMID 21873652, PMID 16214399, PMID 8944226, PMID 24549054, PMID 7772607, PMID 14702039, PMID 17974005